A KEGG organism pathway
Organism: Chlamydia psittaci Mat116 (Prokaryotes > Bacteria > Chlamydiota > Chlamydia)
Derived from the reference map by orthology, which does not show that the pathway is active here.

[Genes]
  AO9_00595: DNA-directed RNA polymerase subunit alpha [K03040; EC 2.7.7.6]
  rpoB (AO9_03540): DNA-directed RNA polymerase subunit beta [K03043; EC 2.7.7.6]
  AO9_03535: DNA-directed RNA polymerase subunit beta' [K03046; EC 2.7.7.6]

The pathway described above: RNA polymerase - Chlamydia psittaci Mat116
KEGG pathway cpsa03020
Class: Genetic Information Processing > Transcription
